Glycolysis/gluconeogenesis in Pseudomonas aeruginosa PAK
Subsystem of AGORA2 Pseudomonas aeruginosa PAK, a genome-scale metabolic model of Pseudomonas aeruginosa PAK, version 2.01. It holds 29 reactions and 50 genes.
Reactions are grouped by the subsystem they have in other AGORA2 strains.

1. alcohol dehydrogenase (ethanol) (ALCD2x), EC 1.1.1.1, 1.1.1.71
   Ethanol + NAD+ <=> Acetaldehyde + H+ + NADH  (cytoplasm)
   Genes: Y880_RS24525 or Y880_RS08715 or WP_003120138.1 or Y880_RS25790 or Y880_RS08385 or WP_003118209.1 or Y880_RS02610 or Y880_RS07110 or Y880_RS07110 or WP_003118209.1 or Y880_RS02610 or Y880_RS08385 or WP_003120138.1 or Y880_RS25790 or Y880_RS08715 or Y880_RS24525
   Rhea 25293; KEGG R00754; MetaNetX MNXR95725

2. Aldehyde Dehydrogenase (Acetaldehyde, NAD) (ALDD2x), EC 1.2.1.3, 1.2.1.5
   Acetaldehyde + H2O + NAD+ => Acetate + 2 H+ + NADH  (cytoplasm)
   Genes: WP_003132201.1 or WP_003098285.1 or WP_003107137.1 or WP_016253418.1 or Y880_RS28480 or WP_016253590.1 or Y880_RS25175
   Rhea 25297; KEGG R00710; MetaNetX MNXR95749

3. Acetyl Coenzyme A Synthetase (ACS), EC 6.2.1.1
   Acetate + ATP + CoA => Acetyl-CoA + AMP + Diphosphate  (cytoplasm)
   Genes: WP_016253935.1 or WP_003110260.1 or Y880_RS22145 or Y880_RS01205
   Rhea 23179; KEGG R00235; MetaNetX MNXR95413

4. pyruvate dehydrogenase (dihydrolipoamide) reversible (PDHbr), EC 2.3.1.12
   S-Acetyldihydrolipoamide + CoA <=> Acetyl-CoA + dihydrolipoamide  (cytoplasm)
   Genes: Y880_RS19015
   MetaNetX MNXR55828

5. pyruvate dehydrogenase (dihydrolipoamide dehydrogenase) (PDHc), EC 1.8.1.4
   dihydrolipoamide + NAD+ => H+ + lipoamide + NADH  (cytoplasm)
   Genes: Y880_RS08585 or Y880_RS22655 or Y880_RS04975
   MetaNetX MNXR55548

6. aldehyde dehydrogenase D glyceraldehyde NAD (ALDD8x)
   D-Glyceraldehyde + H2O + NAD+ => D-glycerate + 2 H+ + NADH  (cytoplasm)
   Genes: WP_003132201.1 or WP_003098285.1 or WP_003107137.1 or WP_016253418.1 or WP_016253590.1 or Y880_RS28480 or Y880_RS25175

7. Enolase (ENO), EC 4.2.1.11
   D-Glycerate 2-phosphate <=> H2O + Phosphoenolpyruvate  (cytoplasm)
   Genes: 1009714.6.1580_3.peg
   Rhea 10167; KEGG R00658; MetaNetX MNXR97932

8. Pyruvate Kinase (PYK), EC 2.7.1.40
   ADP + H+ + Phosphoenolpyruvate => ATP + Pyruvate  (cytoplasm)
   Genes: 1009714.6.3904_36.peg or 1009714.6.4830_36.peg
   Rhea 18160; KEGG R00200; MetaNetX MNXR103371

9. L-Lactate Dehydrogenase (LDH_L), EC 1.1.1.27
   L-lactate + NAD+ <=> H+ + NADH + Pyruvate  (cytoplasm)
   Genes: Y880_RS22355 or Y880_RS09260 or Y880_RS22355 or Y880_RS09260
   Rhea 23447; KEGG R00703; MetaNetX MNXR101040

10. phosphoenolpyruvate synthase (PPS), EC 2.7.9.2
   ATP + H2O + Pyruvate => AMP + 2 H+ + Phosphoenolpyruvate + phosphate  (cytoplasm)
   Genes: WP_003098065.1 or Y880_RS05940
   MetaNetX MNXR4414

11. fructose-1-phosphate kinase (FRUK), EC 2.7.1.56
   ATP + D-Fructose 1-phosphate => ADP + D-Fructose 1,6-bisphosphate + H+  (cytoplasm)
   Genes: unknown gene and (Y880_RS15925 or WP_003143313.1)
   MetaNetX MNXR2301

12. Fructose-Bisphosphate Aldolase (FBA), EC 4.1.2.13
   D-Fructose 1,6-bisphosphate <=> Dihydroxyacetone phosphate + Glyceraldehyde 3-phosphate  (cytoplasm)
   Genes: 1009714.6.786_5.peg
   Rhea 14732; KEGG R01068; MetaNetX MNXR99459

13. Triose-Phosphate Isomerase (TPI), EC 5.3.1.1
   Dihydroxyacetone phosphate <=> Glyceraldehyde 3-phosphate  (cytoplasm)
   Genes: 1009714.6.5281_45.peg
   KEGG R01015; MetaNetX MNXR104918

14. Glyceraldehyde-3-Phosphate Dehydrogenase (GAPD), EC 1.2.1.12, 1.2.1.59
   Glyceraldehyde 3-phosphate + NAD+ + phosphate <=> 3-Phospho-D-glyceroyl phosphate + H+ + NADH  (cytoplasm)
   Genes: 1009714.6.2039_11.peg or 1009714.6.3015_13.peg
   Rhea 10303; KEGG R01061; MetaNetX MNXR100040

15. Acylphosphatase (ACYP), EC 3.6.1.7
   3-Phospho-D-glyceroyl phosphate + H2O => 3-Phospho-D-glycerate + H+ + phosphate  (cytoplasm)
   Genes: Y880_RS01580
   KEGG R01515; MetaNetX MNXR95410

16. Phosphoglycerate Kinase (PGK), EC 2.7.2.3
   3-Phospho-D-glycerate + ATP <=> 3-Phospho-D-glyceroyl phosphate + ADP  (cytoplasm)
   Genes: 1009714.6.783_30.peg
   Rhea 14804; KEGG R01512; MetaNetX MNXR102538

17. Diphosphoglyceromutase (DPGM), EC 5.4.2.4
   3-Phospho-D-glyceroyl phosphate <=> 2,3-bisphosphonato-D-glycerate(5-) + H+  (cytoplasm)
   Genes: Y880_RS12610 or Y880_RS25230 or Y880_RS25225
   MetaNetX MNXR97765

18. D-Glyceraldehyde-3-phosphate:NADP+ oxidoreductase(phosphorylating) (GAPD_NADP), EC 1.2.1.13, 1.2.1.59
   Glyceraldehyde 3-phosphate + NADP+ + phosphate <=> 3-Phospho-D-glyceroyl phosphate + H+ + NADPH  (cytoplasm)
   Genes: 1009714.6.3015_13.peg
   MetaNetX MNXR50925

19. Phosphoglycerate Mutase (PGM), EC 5.4.2.1, 5.4.2.11, 5.4.2.12
   D-Glycerate 2-phosphate <=> 3-Phospho-D-glycerate  (cytoplasm)
   Genes: 1009714.6.5681_34.peg
   Rhea 15904; KEGG R01518; MetaNetX MNXR102547

20. Fructose-Bisphosphatase (FBP), EC 3.1.3.11
   D-Fructose 1,6-bisphosphate + H2O => D-Fructose 6-phosphate + phosphate  (cytoplasm)
   Genes: 1009714.6.5659_8.peg
   MetaNetX MNXR99465

21. beta-D-Glucose 6-phosphate ketol-isomerase (G6PI3), EC 5.3.1.9
   beta-D-glucose 6-phosphate <=> D-Fructose 6-phosphate  (cytoplasm)
   Genes: WP_003100194.1 or Y880_RS22140
   MetaNetX MNXR82946

22. Phosphofructokinase (PFK), EC 2.7.1.11
   ATP + D-Fructose 6-phosphate => ADP + D-Fructose 1,6-bisphosphate + H+  (cytoplasm)
   MetaNetX MNXR102507

23. Glucose-6-Phosphate Isomerase (PGI), EC 5.3.1.9
   D-Glucose 6-phosphate <=> D-Fructose 6-phosphate  (cytoplasm)
   Genes: 1009714.6.5264_27.peg
   MetaNetX MNXR102535

24. aldose 1-epimerase (glucose), reversible (GALM1r), EC 5.1.3.3
   beta D-glucose <=> D-glucose  (cytoplasm)
   Genes: Y880_RS25760 or Y880_RS13935
   MetaNetX MNXR93728

25. Hexokinase (D-Glucose:ATP) (HEX1), EC 2.7.1.1, 2.7.1.2
   ATP + D-glucose => ADP + D-Glucose 6-phosphate + H+  (cytoplasm)
   Genes: WP_003114838.1 or Y880_RS13985
   Rhea 17828; KEGG R00299; MetaNetX MNXR100612

26. alpha-D-Glucose 6-phosphate ketol-isomerase (G6PI), EC 5.3.1.9
   D-Glucose 6-phosphate <=> beta-D-glucose 6-phosphate  (cytoplasm)
   Genes: WP_003100194.1 or Y880_RS22140
   MetaNetX MNXR69084

27. Phosphoglucomutase (PGMT), EC 5.4.2.2, 5.4.2.5, 5.4.2.8
   D-Glucose 1-phosphate <=> D-Glucose 6-phosphate  (cytoplasm)
   Genes: Y880_RS25225 or Y880_RS25230
   KEGG R08639; MetaNetX MNXR102548

28. ATPD-glucose 6-phosphotransferase (HEXb), EC 2.7.1.1
   ATP + beta D-glucose => ADP + beta-D-glucose 6-phosphate + H+  (cytoplasm)
   Genes: WP_003114838.1 or Y880_RS13985
   MetaNetX MNXR5673

29. Phosphofructokinase (PFK_2), EC 2.7.1.11
   ATP + D-Tagatose 6-phosphate => ADP + H+ + D-Tagatose 1,6-biphosphate  (cytoplasm)
   Genes: unknown gene and (Y880_RS15925 or WP_003143313.1)
   MetaNetX MNXR4173